One subsystem of filtered-Reactions.tbl (DriesClose/Validation-PaRMMoSaHN), a genome-scale metabolic model of an organism or community that the file does not name: 11 reactions and 7 genes.

reaction | equation | compartment | EC | gene rule | PMID
hydrogen-carbonate:L-glutamine amido-ligase (ADP-forming, carbamate-phosphorylating) | H2O + 2 ATP + L-Glutamine + H2CO3 -> Phosphate + 2 H+ + 2 ADP + L-Glutamate + Carbamoylphosphate | cytosol | 6.3.5.5, 2.7.2.9 | KDHFCO_04675 and KDHFCO_05715 | -
Carbamoyl-phosphate:L-aspartate carbamoyltransferase | Carbamoylphosphate + L-Aspartate <-> Phosphate + H+ + N-Carbamoyl-L-aspartate | cytosol | 2.1.3.2 | - | -
(S)-Dihydroorotate amidohydrolase | H2O + S-Dihydroorotate <-> H+ + N-Carbamoyl-L-aspartate | cytosol | 3.5.2.3 | KDHFCO_07845 | -
rxn07456 | 2 ATP + NH3 + H2CO3 -> Phosphate + 2 H+ + 2 ADP + Carbamoylphosphate | cytosol | 6.3.5.5, 2.7.2.9 | KDHFCO_04675 and KDHFCO_05715 | -
(S)-dihydroorotate:quinone oxidoreductase | S-Dihydroorotate + Ubiquinone-8 -> Orotate + Ubiquinol-8 | cytosol | 1.3.98.1, 1.3.3.1 | KDHFCO_04975 | -
Orotidine-5'-phosphate:diphosphate phospho-alpha-D-ribosyl-transferase | PRPP + Orotate -> PPi + H+ + Orotidylic acid | cytosol | 2.4.2.10 | KDHFCO_07850 | -
orotidine-5'-phosphate carboxy-lyase (UMP-forming) | H+ + Orotidylic acid -> CO2 + UMP | cytosol | 4.1.1.23 | KDHFCO_05805 | -
dihydroorotic acid (menaquinone-8) | S-Dihydroorotate + Menaquinone 8 -> Orotate + Menaquinol 8 | cytosol | 1.3.98.1, 1.3.3.1 | KDHFCO_04975 or KDHFCO_05800 | -
5-fluorouridine monophosphate:diphosphate phospho-alpha-D-ribosyl-transferase | PRPP + 5-FU -> PPi + 5-Fluorouridine monophosphate | cytosol | 2.4.2.10 | KDHFCO_07850 | -
Fumarate dependent DHORD | Fumarate + S-Dihydroorotate -> Orotate + Succinate | cytosol | 1.3.98.1, 1.3.3.1 | KDHFCO_04975 or KDHFCO_05800 | -
Dihydroorotate dehydrogenase | O2 + S-Dihydroorotate -> H2O2 + Orotate | cytosol | 1.3.98.1, 1.3.3.1 | KDHFCO_04975 or KDHFCO_05800 | -

Subsystem: UMP biosynthesis II